Organism: Bos taurus
Category: Metabolic

Summary:
A triglyceride (TG, triacylglycerol, TAG, or triacylglyceride) is an ester derived from glycerol and three fatty acids. Triglycerides are the main constituents of body fat in humans and other animals, as well as vegetable fat. They are also present in the blood to enable the bidirectional transference of adipose fat and blood glucose from the liver, and are a major component of human skin oils (Wikipedia). De novo biosynthesis of triglycerides is also known as the phosphatidic acid pathway, and it is mainly associated with the liver and adipose tissue. All membrane-localized enzymes are coloured dark green in the image. First, dihydroxyacetone phosphate (or glycerone phosphate) from glycolysis is used by the cytosolic enzyme glycerol-3-phosphate dehydrogenase [NAD(+)] to synthesize sn-glycerol 3-phosphate. Second, the mitochondrial outer membrane enzyme glycerol-3-phosphate acyltransferase esterifies an acyl-group to the sn-1 position of sn-glycerol 3-phosphate to form 1-acyl-sn-glycerol 3-phosphate (lysophosphatidic acid or LPA). The next three steps are localized to the endoplasmic reticulum membrane. The enzyme 1-acyl-sn-glycerol-3-phosphate acyltransferase converts LPA into phosphatidic acid (1,2-diacyl-sn-glycerol 3-phosphate) by esterifying an acyl-group to the sn-2 position of the glycerol backbone. Next, magnesium-dependent phosphatidate phosphatase catalyzes the conversion of phosphatidic acid into diacylglycerol. Last, the enzyme diacylglycerol O-acyltransferase synthesizes triacylglycerol from diacylglycerol and a fatty acyl-CoA.

Proteins:
Glycerol-3-phosphate dehydrogenase [NAD(+)], cytoplasmic (GPD1, Q5EA88); Dihydroxyacetone phosphate acyltransferase (GNPAT, A4IF87); Lipin 1 (LPIN1, E1BPE8); Diacylglycerol O-acyltransferase 1 (DGAT1, Q8MK44); 1-acyl-sn-glycerol-3-phosphate acyltransferase alpha (AGPAT1, Q95JH2)

Metabolites:
Clupanodonoyl-CoA; Coenzyme A; DG(18:1(9Z)/22:0/0:0); Dihydroxyacetone phosphate; Docosanoyl-CoA; Glycerol 3-phosphate; Hydrogen Ion; LPA(18:1(9Z)/0:0); NAD; NADH; Oleoyl-CoA; PA(18:1(9Z)/22:0); Phosphate; TG(18:1(9Z)/22:0/22:5(7Z,10Z,13Z,16Z,19Z)); Water

Steps:
1. NADH + Dihydroxyacetone phosphate + Hydrogen Ion => NAD + Glycerol 3-phosphate; catalysed by Glycerol-3-phosphate dehydrogenase [NAD(+)], cytoplasmic (GPD1)
2. Oleoyl-CoA + Glycerol 3-phosphate => Coenzyme A + LPA(18:1(9Z)/0:0); catalysed by Dihydroxyacetone phosphate acyltransferase (GNPAT)
3. Transport: LPA(18:1(9Z)/0:0) [Mitochondrial Outer Membrane] => LPA(18:1(9Z)/0:0) [Endoplasmic Reticulum Membrane]
4. LPA(18:1(9Z)/0:0) + Docosanoyl-CoA => Coenzyme A + PA(18:1(9Z)/22:0); catalysed by 1-acyl-sn-glycerol-3-phosphate acyltransferase alpha (AGPAT1)
5. Water + PA(18:1(9Z)/22:0) => DG(18:1(9Z)/22:0/0:0) + Phosphate; catalysed by Lipin 1 (LPIN1)
6. Clupanodonoyl-CoA + DG(18:1(9Z)/22:0/0:0) => Coenzyme A + TG(18:1(9Z)/22:0/22:5(7Z,10Z,13Z,16Z,19Z)); catalysed by Diacylglycerol O-acyltransferase 1 (DGAT1)

Linked pathways:
Glycolysis via Dihydroxyacetone phosphate

Pathway: De Novo Triacylglycerol Biosynthesis TG(18:1(9Z)/22:0/22:5(7Z,10Z,13Z,16Z,19Z)) (SMP0075340, PW076356)